Valine, leucine and isoleucine biosynthesis in Ethanoligenens harbinense
Subsystem of 253239.0 (lanl/friendlyNets), a genome-scale metabolic model of Ethanoligenens harbinense. It holds 12 reactions and 11 genes.
The model file names no subsystems; reactions are grouped by the subsystem or pathway that their identifiers have in BiGG, VMH, KEGG or MetaCyc, so a group may be only a fragment of its pathway.

reaction | equation | compartment | EC | gene rule | PMID
rxn00902_c0: acetyl-CoA:3-methyl-2-oxobutanoate C-acetyltransferase (thioester-hydrolysing, carboxymethyl-forming) | H2O + Acetyl-CoA + 3-Methyl-2-oxobutanoate → 2-Isopropylmalate + CoA + H+ | cytosol | 2.3.3.13, 4.1.3.12 | WP_013485450.1 or WP_013486444.1 | -
rxn02789_c0: 2-Isopropylmalate hydro-lyase | 2-Isopropylmalate ⇌ H2O + 2-Isopropylmaleate | cytosol | 4.2.1.33 | (WP_013484849.1 and WP_013484850.1) or WP_013484850.1 or WP_013484849.1 | -
rxn02811_c0: 3-Isopropylmalate hydro-lyase | 3-Isopropylmalate ⇌ 2-Isopropylmaleate + H2O | cytosol | 4.2.1.33 | (WP_013484849.1 and WP_013484850.1) or WP_013484850.1 or WP_013484849.1 | -
rxn03435_c0: (R)-2,3-Dihydroxy-3-methylpentanoate:NADP+ oxidoreductase (isomerizing) | 2,3-Dihydroxy-3-methylvalerate + NADP ⇌ (R)-3-Hydroxy-3-methyl-2-oxopentanoate + NADPH + H+ | cytosol | 1.1.1.86 | WP_013484151.1 | -
rxn03062_c0: 3-Isopropylmalate:NAD+ oxidoreductase | NAD + 3-Isopropylmalate ⇌ 2-isopropyl-3-oxosuccinate + NADH + H+ | cytosol | 1.1.1.85 | WP_013484848.1 | -
rxn01208_c0: 2-Oxo-4-methyl-3-carboxypentanoate decarboxylation | H+ + 2-isopropyl-3-oxosuccinate → CO2 + 4MOP | cytosol | - | - | -
rxn03437_c0: (R)-2,3-Dihydroxy-3-methylpentanoate hydro-lyase | 2,3-Dihydroxy-3-methylvalerate → H2O + 3MOP | cytosol | 4.2.1.9 | WP_013484121.1 | -
rxn00735_c0: (2R,3S)-3-methylmalate:NAD+ oxidoreductase | NADH + CO2 + 2-Oxobutyrate ⇌ D-erythro-3-Methylmalate + NAD | cytosol | 1.1.1.85 | WP_013484848.1 | -
rxn03068_c0: (R)-2,3-Dihydroxy-3-methylbutanoate:NADP+ oxidoreductase (isomerizing) | NADP + 2,3-Dihydroxy-isovalerate ⇌ 2-Oxo-3-hydroxyisovalerate + NADPH + H+ | cytosol | 1.1.1.86 | WP_013484151.1 | -
rxn05109_c0: rxn05109 | H2O + Pyruvate + Acetyl-CoA → D-Citramalate + CoA + H+ | cytosol | 2.3.1.182 | WP_013484851.1 | -
rxn08043_c0: pyruvate:2-oxobutanoate acetaldehydetransferase (decarboxylating) | Pyruvate + H+ + 2-Oxobutyrate → 2-Aceto-2-hydroxybutanoate + CO2 | cytosol | 2.2.1.6 | WP_013484149.1 or WP_013484852.1 or WP_013484150.1 | -
rxn03436_c0: (S)-2-Aceto-2-hydroxybutanoate:NADP+ oxidoreductase (isomerizing) | 2-Aceto-2-hydroxybutanoate → (R)-3-Hydroxy-3-methyl-2-oxopentanoate | cytosol | 1.1.1.86, 5.4.99.3 | - | -

Genes: WP_013485450.1, WP_013486444.1, WP_013484151.1, WP_013484849.1, WP_013484850.1, WP_013484848.1, WP_013484121.1, WP_013484851.1, WP_013484149.1, WP_013484852.1, WP_013484150.1